One subsystem of Path2Models BMID000000140455, a genome-scale metabolic model of Intrasporangium calvum (strain ATCC 23552 / DSM 43043 / JCM 3097 / NBRC 12989 / 7 KIP): 1 reaction and 2 genes.
The model assigns no subsystems; reactions are grouped by the KEGG pathway of their KEGG reaction, so a group may be only a fragment of its pathway. Arrows are two-way because the pipeline did not curate directions.

1. chorismate hydroxymutase, EC 5.4.4.2, 5.4.99.6
   chorismate(2-) <-> isochorismate(2-)  (intracellular)
   Genes: Intca_0683 or MetaCyc_GH9U_697_MONOMER

Genes: Intca_0683, MetaCyc_GH9U_697_MONOMER

Subsystem: Biosynthesis of siderophore group nonribosomal peptides